One subsystem of UTI89 (PaulineGHG/aucomana), a genome-scale metabolic model of an organism or community that the file does not name: 3 reactions and 6 genes.

1. dTDP-4-amino-4,6-dideoxy-D-glucose:2-oxoglutarate aminotransferase
   2-oxoglutarate + dTDP-viosamine <-> L-glutamate + dTDP-4-dehydro-6-deoxy-α-D-glucopyranose  (cytosol)
   Genes: UTI89_C4347

2. putative transferase
   dTTP + H+ + α-D-glucopyranose 1-phosphate -> dTDP-α-D-glucose + diphosphate  (cytosol)
   Genes: (UTI89_C4345 and UTI89_C2310) or (UTI89_C2310) or (UTI89_C4345) or (UTI89_C2241)

3. RfbB, subunit of dTDP-glucose 4,6-dehydratase
   dTDP-α-D-glucose -> H2O + dTDP-4-dehydro-6-deoxy-α-D-glucopyranose  (cytosol)
   Genes: (UTI89_C2312) or (UTI89_C4344)

Subsystem: dTDP-N-acetylviosamine biosynthesis